# 2-Oxocarboxylic acid metabolism - Microplitis demolitor
KEGG pathway mdl01210
Organism: Microplitis demolitor (Eukaryotes > Animals > Insects > Hymenoptera)
Genes are placed on KEGG's reference pathway by orthology. The organism may not use every step.
Class: Pathway map

2-Oxocarboxylic acids, also called 2-oxo acids and alpha-keto acids, are the most elementary set of metabolites that includes pyruvate (2-oxopropanoate), 2-oxobutanoate, oxaloacetate (2-oxosuccinate) and 2-oxoglutarate. This diagram illustrates the architecture of chain extension and modification reaction modules for 2-oxocarboxylic acids. The chain extension module RM001 is a tricarboxylic pathway where acetyl-CoA derived carbon is used to extend the chain length by one. The chain modification modules RM002 (including RM032) and RM033, together with a reductive amination step (RC00006 or RC00036), generate basic and branched-chain amino acids, respectively. The modification module RM030 is used in the biosynthesis of glucosinolates, a class of plant secondary metabolites, for conversion to oxime followed by addition of thio-glucose moiety. Furthermore, the chain extension from 2-oxoadipate to 2-oxosuberate is followed by coenzyme B biosynthesis in methonogenic archaea.

Citrate cycle, first carbon oxidation, oxaloacetate => 2-oxoglutarate (module M00010, complete in this genome):
1. Oxaloacetate + Acetyl-CoA => Citrate. Citrate + CoA <=> Acetyl-CoA + H2O + Oxaloacetate (R00351, EC 2.3.3.1). Catalysed by citrate synthase: kdn (103571236).
2. Citrate => Isocitrate. Citrate <=> cis-Aconitate + H2O (R01325, EC 4.2.1.3). Catalysed by aconitate hydratase: 103570029, 103577251. Then: Isocitrate <=> cis-Aconitate + H2O (R01900, EC 4.2.1.3). Catalysed by aconitate hydratase: 103570029, 103577251. Alternatively: Citrate <=> Isocitrate (R01324, EC 4.2.1.3). Catalysed by aconitate hydratase: 103570029, 103577251.
3. Isocitrate => 2-Oxoglutarate. Isocitrate + NADP+ <=> Oxalosuccinate + NADPH + H+ (R01899, EC 1.1.1.42). Catalysed by isocitrate dehydrogenase: Idh (103578351). Then: Oxalosuccinate <=> 2-Oxoglutarate + CO2 (R00268, EC 1.1.1.42). Catalysed by isocitrate dehydrogenase: Idh. Alternatively: Isocitrate + NADP+ <=> 2-Oxoglutarate + CO2 + NADPH + H+ (R00267, EC 1.1.1.42). Catalysed by isocitrate dehydrogenase: Idh. Alternatively: Isocitrate + NAD+ <=> 2-Oxoglutarate + CO2 + NADH + H+ (R00709, EC 1.1.1.41). Catalysed by isocitrate dehydrogenase (NAD+): Idh3b (103569911), Idh3a (103574966), Idh3g (103577782).

Further reactions:
- 3-Methyl-2-oxobutanoic acid <=> L-Valine. L-Valine + 2-Oxoglutarate <=> 3-Methyl-2-oxobutanoic acid + L-Glutamate (R01214, EC 2.6.1.42). Catalysed by branched-chain amino acid aminotransferase: Bcat (103571822).
- (S)-3-Methyl-2-oxopentanoic acid <=> L-Isoleucine. L-Isoleucine + 2-Oxoglutarate <=> (S)-3-Methyl-2-oxopentanoic acid + L-Glutamate (R02199, EC 2.6.1.42). Catalysed by branched-chain amino acid aminotransferase: Bcat.
- N-Acetylornithine => L-Ornithine. N-Acetylornithine + H2O <=> Acetate + L-Ornithine (R00669, EC 3.5.1.14). Catalysed by aminoacylase: 103571230.
- 2-Oxoglutarate <=> L-Glutamate. L-Alanine + 2-Oxoglutarate <=> Pyruvate + L-Glutamate (R00258, EC 2.6.1.2). Catalysed by alanine transaminase: 103580664.
- Links 2-Oxoglutarate + L-Phenylalanine and L-Glutamate + Phenylpyruvate. L-Phenylalanine + 2-Oxoglutarate <=> Phenylpyruvate + L-Glutamate (R00694, EC 2.6.1.1). Catalysed by aspartate aminotransferase, cytoplasmic: Got1 (103573801); aspartate aminotransferase, mitochondrial: Got2 (103576865).
- Links 2-Oxoglutarate + L-Tyrosine and L-Glutamate + 3-(4-Hydroxyphenyl)pyruvate. L-Tyrosine + 2-Oxoglutarate <=> 3-(4-Hydroxyphenyl)pyruvate + L-Glutamate (R00734, EC 2.6.1.1). Catalysed by aspartate aminotransferase, cytoplasmic: Got1; aspartate aminotransferase, mitochondrial: Got2.
- 2-Oxoglutarate => Succinyl-CoA. 2-Oxoglutarate + CoA + NAD+ <=> Succinyl-CoA + CO2 + NADH + H+ (R08549, EC 1.2.1.105). Catalysed by 2-oxoglutarate dehydrogenase E1 component: Nc73EF (103573879); dihydrolipoyl dehydrogenase: 103578308; 2-oxoglutarate dehydrogenase E2 component (dihydrolipoamide succinyltransferase): 103573286.
- 2-Oxoadipate => Glutaryl-CoA. 2-Oxoadipate + CoA + NAD+ <=> Glutaryl-CoA + CO2 + NADH + H+ (R01933, EC 1.2.1.-). Catalysed by dihydrolipoyl dehydrogenase: 103578308; 2-oxoglutarate dehydrogenase E2 component (dihydrolipoamide succinyltransferase): 103573286; 2-oxoadipate dehydrogenase E1 component: 103574888.
- Pyruvate => Acetyl-CoA. Pyruvate + CoA + NAD+ <=> Acetyl-CoA + CO2 + NADH + H+ (R00209, EC 1.2.1.104). Catalysed by pyruvate dehydrogenase E1 component subunit alpha: 103578330; pyruvate dehydrogenase E1 component subunit beta: Pdhb (103569712); dihydrolipoyl dehydrogenase: 103578308; pyruvate dehydrogenase E2 component (dihydrolipoyllysine-residue acetyltransferase): 103571810, muc (103575210).
- 3-Methyl-2-oxobutanoic acid => 2-Methylpropanoyl-CoA. 3-Methyl-2-oxobutanoic acid + CoA + NAD+ <=> 2-Methylpropanoyl-CoA + CO2 + NADH + H+ (R01210, EC 1.2.1.25). Catalysed by 2-oxoisovalerate dehydrogenase E1 component subunit alpha: BckdhA (103577874); 2-oxoisovalerate dehydrogenase E1 component subunit beta: BckdhB (103577021); dihydrolipoyl dehydrogenase: 103578308; 2-oxoisovalerate dehydrogenase E2 component (dihydrolipoyl transacylase): Dbct (103569362).
- 2-Oxobutanoate <=> (S)-2-Aminobutanoate. (S)-2-Aminobutanoate + 2-Oxoglutarate <=> 2-Oxobutanoate + L-Glutamate (R10991, EC 2.6.1.42). Catalysed by branched-chain amino acid aminotransferase: Bcat.
- 2-Oxobutanoate <=> (S)-2-Aminobutanoate. L-Alanine + 2-Oxobutanoate <=> Pyruvate + (S)-2-Aminobutanoate (R10992, EC 2.6.1.44). Catalysed by alanine-glyoxylate transaminase / (R)-3-amino-2-methylpropionate-pyruvate transaminase: 103568860.
- (S)-3-Methyl-2-oxopentanoic acid => (S)-2-Methylbutanoyl-CoA. (S)-3-Methyl-2-oxopentanoic acid + CoA + NAD+ <=> (S)-2-Methylbutanoyl-CoA + CO2 + NADH + H+ (R03171, EC 1.2.1.25). Catalysed by 2-oxoisovalerate dehydrogenase E1 component subunit alpha: BckdhA; 2-oxoisovalerate dehydrogenase E1 component subunit beta: BckdhB; dihydrolipoyl dehydrogenase: 103578308; 2-oxoisovalerate dehydrogenase E2 component (dihydrolipoyl transacylase): Dbct.
- Oxaloacetate <=> L-Aspartate. L-Aspartate + 2-Oxoglutarate <=> Oxaloacetate + L-Glutamate (R00355, EC 2.6.1.1). Catalysed by aspartate aminotransferase, cytoplasmic: Got1; aspartate aminotransferase, mitochondrial: Got2.
- 4-Methyl-2-oxopentanoate <=> L-Leucine. L-Leucine + 2-Oxoglutarate <=> 4-Methyl-2-oxopentanoate + L-Glutamate (R01090, EC 2.6.1.42). Catalysed by branched-chain amino acid aminotransferase: Bcat.
- 4-Methyl-2-oxopentanoate => 3-Methylbutanoyl-CoA. 4-Methyl-2-oxopentanoate + CoA + NAD+ <=> 3-Methylbutanoyl-CoA + CO2 + NADH + H+ (R01651, EC 1.2.1.25). Catalysed by 2-oxoisovalerate dehydrogenase E1 component subunit alpha: BckdhA; 2-oxoisovalerate dehydrogenase E1 component subunit beta: BckdhB; dihydrolipoyl dehydrogenase: 103578308; 2-oxoisovalerate dehydrogenase E2 component (dihydrolipoyl transacylase): Dbct.
- L-Alanine <=> Pyruvate. L-Alanine + Glyoxylate <=> Pyruvate + Glycine (R00369, EC 2.6.1.44). Catalysed by alanine-glyoxylate transaminase / (R)-3-amino-2-methylpropionate-pyruvate transaminase: 103568860; alanine-glyoxylate transaminase / serine-glyoxylate transaminase / serine-pyruvate transaminase: Agxt (103578034), 106694302, 106694303.
- Links 2-Oxo-5-methylthiopentanoic acid and Homomethionine. 2-Oxo-5-methylthiopentanoic acid + L-Amino acid <=> Homomethionine + 2-Oxo acid (R08622, EC 2.6.1.-). Catalysed by branched-chain amino acid aminotransferase: Bcat.
- Links 2-Oxo-6-methylthiohexanoic acid and Dihomomethionine. 2-Oxo-6-methylthiohexanoic acid + L-Amino acid <=> Dihomomethionine + 2-Oxo acid (R08626, EC 2.6.1.-). Catalysed by branched-chain amino acid aminotransferase: Bcat.

Modules complete in this genome:
- Citrate cycle, first carbon oxidation, oxaloacetate => 2-oxoglutarate (M00010)
- Citrate cycle, second carbon oxidation, 2-oxoglutarate => oxaloacetate (M00011)
- Pyruvate oxidation, pyruvate => acetyl-CoA (M00307)

Related pathways:
- Citrate cycle (TCA cycle); Arginine biosynthesis; Alanine, aspartate and glutamate metabolism; Glycine, serine and threonine metabolism; Cysteine and methionine metabolism; Valine, leucine and isoleucine biosynthesis; Lysine degradation; Pyruvate metabolism; Propanoate metabolism
